# 2-Oxocarboxylic acid metabolism - Anaerococcus obesiensis
KEGG pathway aob01210
Organism: Anaerococcus obesiensis (Prokaryotes > Bacteria > other Bacillota > Anaerococcus)
Projected from a reference pathway through KEGG orthologs, so not all of it need apply to this organism.
Class: Pathway map

Reactions
* Isocitrate => 2-Oxoglutarate. Isocitrate + NAD+ <=> 2-Oxoglutarate + CO2 + NADH + H+ (R00709, EC 1.1.1.41). Catalysed by isocitrate dehydrogenase (NAD+): I6H46_01325.
* Pyruvate => Acetyl-CoA. 2 Reduced ferredoxin + Acetyl-CoA + CO2 + 2 H+ <=> 2 Oxidized ferredoxin + Pyruvate + CoA (R01196, EC 1.2.7.1). Catalysed by pyruvate-ferredoxin/flavodoxin oxidoreductase: nifJ (I6H46_04115), nifJ (I6H46_08690).
* Pyruvate => Acetyl-CoA. Pyruvate + CoA + Oxidized flavodoxin <=> Acetyl-CoA + CO2 + Reduced flavodoxin (R10866, EC 1.2.8.1). Catalysed by pyruvate-ferredoxin/flavodoxin oxidoreductase: nifJ.

Modules complete in this genome
* Pyruvate oxidation, pyruvate => acetyl-CoA (M00307)
